A KEGG organism pathway
Organism: Diaphorobacter sp. MNS-0 (Prokaryotes > Bacteria > Betaproteobacteria > Diaphorobacter)
Projected from a reference pathway through KEGG orthologs, so not all of it need apply to this organism.
Only part of this genome's gene assignments is listed here.

[Interactions and regulation (reference wiring, genes placed by orthology)]
  Nitrogen is linked to K2L43_17375 [ptsN] (relation type not given).

[Genes]
  K2L43_17375: PTS sugar transporter subunit IIA [K02806; EC 2.7.1.-]
  ptsP (K2L43_01690): phosphoenolpyruvate-protein phosphotransferase (PTS system enzyme I) [K08483; EC 2.7.3.9]

This pathway is Phosphotransferase system (PTS) - Diaphorobacter sp. MNS-0.
KEGG pathway dim02060
Class: Environmental Information Processing > Membrane transport
